AGORA2 Escherichia coli DEC11D: Starch and sucrose metabolism
Organism: Escherichia coli DEC11D
25 reactions and 30 genes.

1. 1,4-beta-D-Glucan glucohydrolase (BGLA), EC 3.2.1.21
   cellobiose + H2O => 2 D-glucose  (cytosol)
   Genes: WP_000871517.1
   MetaNetX MNXR6106

2. beta-glucosidase (methyl-alpha-D-glucoside) (MADGBG), EC 3.2.1.21
   H2O + alpha-Methyl-D-glucoside <=> D-glucose + methanol  (cytosol)
   Genes: WP_000871517.1
   MetaNetX MNXR94312

3. beta-glucosidase (MBDGBG), EC 3.2.1.21
   H2O + beta-Methylglucoside <=> D-glucose + methanol  (cytosol)
   Genes: WP_000871517.1
   MetaNetX MNXR94313

4. Maltose phosphorylase (MLTP4), EC 2.4.1.8
   Maltose + phosphate <=> beta D-Glucose 1-phosphate + D-glucose  (cytosol)
   Genes: BE97_RS16055 and BE97_RS16055
   MetaNetX MNXR93724

5. alpha,alpha-Trehalose:orthophosphate beta-D-glucosyltransferase (TREGLUDR2), EC 2.4.1.64
   phosphate + Trehalose <=> beta D-Glucose 1-phosphate + D-glucose  (cytosol)
   Genes: BE97_RS16055 and BE97_RS16055
   MetaNetX MNXR93767

6. Sucrose:sucrose 1F-beta-D-fructosyltransferase (S1FBFRCTSLT)
   2 Sucrose <=> 1F-beta-D-Fructosylsucrose + D-glucose  (cytosol)
   Genes: BE97_RS17950 or WP_001299049.1

7. beta-glucoside kinase, cellobiose kinase (CELLBK)
   ATP + cellobiose => 6-Phospho-beta-D-glucosyl-(1,4)-D-glucose + ADP + H+  (cytosol)
   Genes: BE97_RS0125260 or WP_001116548.1
   MetaNetX MNXR26477

8. glycogen synthase (ADPGlc) (GLCS1), EC 2.4.1.21
   ADP alpha-D-glucoside(2-) => ADP + Glycogen + H+  (cytosol)
   Genes: BE97_RS04945
   MetaNetX MNXR80378

9. glycogen phosphorylase (GLCP)
   Glycogen + phosphate => D-Glucose 1-phosphate  (cytosol)
   Genes: WP_000081909.1 or BE97_RS05010
   MetaNetX MNXR93939

10. D Glucose 1 phosphate D glucose 1 phosphate 6 phosphotransferase irreversible (G1PPTi)
   2 D-Glucose 1-phosphate + H+ => Alpha-D-Glucose 1,6-bisphosphate + D-glucose  (cytosol)
   Genes: WP_001296796.1

11. Maltodextrin phosphorylase (maltopentaose) (MLTP1), EC 2.4.1.1
   maltopentaose + phosphate <=> D-Glucose 1-phosphate + Maltotetraose  (cytosol)
   Genes: WP_000081909.1 or BE97_RS05010
   MetaNetX MNXR83380

12. Maltodextrin phosphorylase (maltohexaose) (MLTP2), EC 2.4.1.1
   Maltohexaose + phosphate <=> D-Glucose 1-phosphate + maltopentaose  (cytosol)
   Genes: WP_000081909.1 or BE97_RS05010
   MetaNetX MNXR39735

13. Maltodextrin phosphorylase (maltoheptaose) (MLTP3), EC 2.4.1.1
   maltoheptaose + phosphate <=> D-Glucose 1-phosphate + Maltohexaose  (cytosol)
   Genes: WP_000081909.1 or BE97_RS05010
   MetaNetX MNXR39736

14. Amylomaltase (maltohexaose) (AMALT4), EC 2.4.1.25
   Maltose + Maltohexaose => D-glucose + maltoheptaose  (cytosol)
   Genes: BE97_RS05015
   MetaNetX MNXR94166

15. Amylomaltase (maltopentaose) (AMALT3), EC 2.4.1.25
   Maltose + maltopentaose => D-glucose + Maltohexaose  (cytosol)
   Genes: BE97_RS05015
   MetaNetX MNXR94165

16. Amylomaltase (maltotetraose) (AMALT2), EC 2.4.1.25
   Maltose + Maltotetraose => D-glucose + maltopentaose  (cytosol)
   Genes: BE97_RS05015
   MetaNetX MNXR94164

17. maltose-6-phosphate hydrolase (MALT6PH), EC 3.2.1.122
   H2O + Maltose 6-phosphate => D-Glucose 6-phosphate + D-glucose  (cytosol)
   MetaNetX MNXR93691

18. alpha,alpha-trehalose-phosphate synthase (UDP-forming) (TRE6PS), EC 2.4.1.15
   D-Glucose 6-phosphate + UDPglucose => H+ + alpha,alpha-Trehalose 6-phosphate + UDP  (cytosol)
   Genes: BE97_RS13390
   MetaNetX MNXR69996

19. trehalose-6-phosphate hydrolase (TRE6PH), EC 3.2.1.93
   H2O + alpha,alpha-Trehalose 6-phosphate => D-Glucose 6-phosphate + D-glucose  (cytosol)
   Genes: BE97_RS00580
   MetaNetX MNXR93690

20. trehalose-phosphatase (TRE6PP), EC 3.1.3.12
   H2O + alpha,alpha-Trehalose 6-phosphate => phosphate + Trehalose  (cytosol)
   Genes: BE97_RS13385 or WP_001295645.1
   MetaNetX MNXR5121

21. maltose trehalose isomerase (MTI), EC 5.4.99.16
   Trehalose <=> Maltose  (cytosol)
   Genes: WP_000073252.1 or BE97_RS07655
   MetaNetX MNXR3648

22. Amylomaltase (maltotriose) (AMALT1), EC 2.4.1.25
   Maltose + maltotriose => D-glucose + Maltotetraose  (cytosol)
   Genes: BE97_RS05015
   MetaNetX MNXR94163

23. Alpha-Glucosidase (MALT), EC 3.2.1.20
   H2O + Maltose => 2 D-glucose  (cytosol)
   Genes: (WP_000380838.1 or WP_000695479.1) or BE97_RS20700 or (BE97_RS19100 or WP_000648992.1)
   KEGG R00028; MetaNetX MNXR101350

24. maltose O-acetyltransferase (MALTATr), EC 2.3.1.79
   Acetyl-CoA + Maltose <=> Acetyl-maltose + CoA  (cytosol)
   Genes: BE97_RS20415 or WP_000102564.1
   MetaNetX MNXR3392

25. Alpha, Alpha-Trehalase (TREH), EC 3.2.1.28
   H2O + Trehalose => 2 D-glucose  (cytosol)
   Genes: (WP_000934218.1 or BE97_RS16625 or WP_000841709.1) or BE97_RS04475 or (WP_000945924.1 or BE97_RS14735)
   KEGG R06103; MetaNetX MNXR95163